Glycine, serine and threonine metabolism in Aeromonas veronii (strain B565)
Subsystem of Path2Models BMID000000140657, a genome-scale metabolic model of Aeromonas veronii (strain B565). It holds 34 reactions and 59 genes.
The model assigns no subsystems; reactions are grouped by the KEGG pathway of their KEGG reaction, so a group may be only a fragment of its pathway. Arrows are two-way because the pipeline did not curate directions.

reaction | equation | compartment | EC | gene rule | PMID
ATP:L-aspartate 4-phosphotransferase | ATP + L-aspartate(1-) <=> 4-phosphonato-L-aspartic acid(2-) + ADP | intracellular | 2.7.2.4 | B565_1576 or B565_2813 or B565_3570 or B565_3601 or MetaCyc_GHKF_1634_MONOMER or MetaCyc_GHKF_2898_MONOMER or MetaCyc_GHKF_3669_MONOMER or MetaCyc_GHKF_3715_MONOMER | -
L-Aspartate-4-semialdehyde:NADP+ oxidoreductase (phosphorylating) | H(+) + 4-phosphonato-L-aspartic acid(2-) + NADPH <=> L-aspartate 4-semialdehyde + NADP(+) + phosphate | intracellular | 1.2.1.11 | B565_2098 or MetaCyc_GHKF_1617_MONOMER | -
L-Homoserine:NAD+ oxidoreductase | H(+) + NADH(2-) + L-aspartate 4-semialdehyde <=> L-homoserine zwitterion + NAD(+) | intracellular | 1.1.1.3 | B565_2813 or B565_3570 | -
ATP:L-homoserine O-phosphotransferase | H(+) + O-phosphonato-L-homoserine(2-) + ADP <=> ATP + L-homoserine zwitterion | intracellular | 2.7.1.39 | B565_2812 or MetaCyc_GHKF_2897_MONOMER | -
L-homoserine:NADP+ oxidoreductase | H(+) + L-aspartate 4-semialdehyde + NADPH <=> L-homoserine zwitterion + NADP(+) | intracellular | 1.1.1.3 | B565_2813 or B565_3570 or MetaCyc_GHKF_2898_MONOMER or MetaCyc_GHKF_3669_MONOMER | -
D-Glycerate:NADP+ 2-oxidoreductase | H(+) + 3-hydroxypyruvate + NADPH <=> D-glycerate + NADP(+) | intracellular | 1.1.1.79, 1.1.1.81, 1.1.1.92 | - | -
ATP:(R)-glycerate 3-phosphotransferase | H(+) + 3-phospho-D-glycerate + ADP <=> D-glycerate + ATP | intracellular | 2.7.1.31 | B565_3523 or MetaCyc_GHKF_3622_MONOMER | -
ATP:(R)-glycerate 2-phosphotransferase | H(+) + 2-phospho-D-glycerate + ADP <=> D-glycerate + ATP | intracellular | 2.7.1.165, 2.7.1.31 | MetaCyc_GHKF_3622_MONOMER | -
3-Phospho-D-glycerate:NAD+ 2-oxidoreductase | H(+) + NADH(2-) + 3-phospho-hydroxypyruvate <=> 3-phospho-D-glycerate + NAD(+) | intracellular | 1.1.1.95 | B565_1406 or B565_3247 or MetaCyc_GHKF_1461_MONOMER | -
2-Phospho-D-glycerate 2,3-phosphomutase | 3-phospho-D-glycerate <=> 2-phospho-D-glycerate | intracellular | 5.4.2.1, 5.4.2.4 | B565_0167 or B565_1243 or B565_2023 or MetaCyc_GHKF_176_MONOMER or MetaCyc_GHKF_1296_MONOMER or MetaCyc_GHKF_2093_MONOMER | -
L-threonine:NAD+ oxidoreductase | 2 H(+) + NADH(2-) + L-2-amino-3-oxobutanoate <=> L-threonine zwitterion + NAD(+) | intracellular | 1.1.1.103 | B565_0061 or MetaCyc_GHKF_69_MONOMER | -
dihydrolipoylprotein:NAD+ oxidoreductase | H(+) + NADH(2-) + lipoylprotein <=> dihydrolipoylprotein + NAD(+) | intracellular | 1.8.1.4 | B565_0366 | -
S-aminomethyldihydrolipoylprotein:(6S)-tetrahydrofolate aminomethyltransferase (ammonia-forming) | NH4(+) + dihydrolipoylprotein + (6R)-5,10-methylenetetrahydrofolate <=> (6S)-5,6,7,8-tetrahydrofolate + S(8)-aminomethyldihydrolipoylprotein | intracellular | 2.1.2.10 | B565_1477 or B565_3225 | -
glycine:lipoylprotein oxidoreductase (decarboxylating and acceptor-aminomethylating) | CO(2) + S(8)-aminomethyldihydrolipoylprotein <=> glycine + lipoylprotein | intracellular | 1.4.4.2 | B565_1479 | -
L-Allothreonine acetaldehyde-lyase | glycine + acetaldehyde <=> L-allothreonine zwitterion | intracellular | 4.1.2.48, 4.1.2.49, 4.1.2.5 | B565_2324 or MetaCyc_GHKF_2402_MONOMER | -
5,10-Methylenetetrahydrofolate:glycine hydroxymethyltransferase | (6R)-5,10-methylenetetrahydrofolate + H2O + glycine <=> L-serine + (6S)-5,6,7,8-tetrahydrofolate | intracellular | 2.1.2.1 | B565_3225 or B565_1477 or MetaCyc_GHKF_3316_MONOMER | -
O-phospho-L-serine phosphohydrolase | H2O + O-phospho-L-serine <=> L-serine + phosphate | intracellular | 3.1.3.2, 3.1.3.26, 3.1.3.3, 3.1.3.8 | B565_3448 or MetaCyc_GHKF_3547_MONOMER | -
L-serine ammonia-lyase | NH4(+) + pyruvate <=> L-serine | intracellular | 4.2.1.13, 4.3.1.15, 4.3.1.17, 4.3.1.19 | B565_1828 or B565_1830 or B565_1139 or B565_3837 or MetaCyc_GHKF_1898_MONOMER or MetaCyc_GHKF_1900_MONOMER | -
CDP-diacylglycerol:L-serine 3-phosphatidyltransferase | H(+) + CMP + 3-sn-phosphatidyl-L-serine <=> a CDP-diacylglycerol + L-serine | intracellular | 2.7.8.8 | B565_0159 or MetaCyc_GHKF_168_MONOMER | -
L-serine hydro-lyase [adding 1-C-(indol-3-yl)glycerol 3-phosphate; L-tryptophan and glyceraldehyde-3-phosphate-forming] | H2O + D-glyceraldehyde 3-phosphate + L-tryptophan zwitterion <=> L-serine + (1S,2R)-1-C-(indol-3-yl)glycerol 3-phosphate(2-) | intracellular | 4.2.1.20 | B565_2826 or B565_2827 or MetaCyc_GHKF_2911_MONOMER | -
L-Serine:glyoxylate aminotransferase | L-serine + glyoxylate <=> glycine + 3-hydroxypyruvate | intracellular | 2.6.1.45 | B565_3225 | -
L-threonine acetaldehyde-lyase (glycine-forming) | glycine + acetaldehyde <=> L-threonine zwitterion | intracellular | 4.1.2.48, 4.1.2.5 | B565_2324 | -
L-threonine ammonia-lyase (2-oxobutanoate-forming) | NH4(+) + 2-oxobutanoate <=> L-threonine zwitterion | intracellular | 4.3.1.19 | B565_1139 or B565_3837 or MetaCyc_GHKF_1898_MONOMER or MetaCyc_GHKF_1900_MONOMER | -
O-phospho-L-homoserine phosphate-lyase (adding water;L-threonine-forming) | O-phosphonato-L-homoserine(2-) + H2O <=> L-threonine zwitterion + phosphate | intracellular | 4.2.3.1, 4.2.99.2 | B565_2811 or MetaCyc_GHKF_2896_MONOMER | -
Acetyl-CoA:glycine C-acetyltransferase | H(+) + CoA + L-2-amino-3-oxobutanoate <=> acetyl-CoA(4-) + glycine | intracellular | 2.3.1.29, 2.3.1.37 | B565_0062 or MetaCyc_GHKF_70_MONOMER | -
glycine:oxygen oxidoreductase (deaminating) | H2O + glycine + dioxygen <=> NH4(+) + hydrogen peroxide + glyoxylate | intracellular | 1.4.3.19, 1.4.3.3 | MetaCyc_GHKF_980_MONOMER or MetaCyc_GHKF_1741_MONOMER | -
D-serine ammonia-lyase | NH4(+) + pyruvate <=> D-serine zwitterion | intracellular | 4.3.1.18 | B565_1371 or MetaCyc_GHKF_1426_MONOMER | -
aminoacetone:oxygen oxidoreductase(deaminating) | NH4(+) + hydrogen peroxide + methylglyoxal <=> ammonioacetone + H2O + dioxygen | intracellular | 1.4.3.21, 1.4.3.4 | - | -
L-cystathionine cysteine-lyase (deaminating; 2-oxobutanoate-forming) | H2O + L-cystathionine dizwitterion <=> NH4(+) + 2-oxobutanoate + L-cysteine zwitterion | intracellular | 4.4.1.1 | MetaCyc_GHKF_2969_MONOMER | -
L-serine hydro-lyase (adding homocysteine; L-cystathionine-forming) | H2O + L-cystathionine dizwitterion <=> homocysteine zwitterion + L-serine | intracellular | 4.2.1.22 | MetaCyc_GHKF_2969_MONOMER | -
Trimethylaminoacetate:L-homosysteine S-methyltransferase | homocysteine zwitterion + betaine <=> N,N-dimethylglycine zwitterion + L-methionine zwitterion | intracellular | 2.1.1.5 | B565_1640 or B565_3632 | -
p-cumic alcohol:NAD+ oxidoreductase | H2O + betaine aldehyde + NAD(+) <=> 2 H(+) + NADH(2-) + betaine | intracellular | 1.2.1.3, 1.2.1.8 | MetaCyc_GHKF_1680_MONOMER | -
3-Phosphoserine:2-oxoglutarate aminotransferase | 2-oxoglutarate + O-phospho-L-serine <=> 3-phospho-hydroxypyruvate + L-glutamate | intracellular | 2.6.1.52 | B565_2253 or MetaCyc_GHKF_2327_MONOMER | -
choline:acceptor 1-oxidoreductase | choline + an oxidized electron acceptor <=> AH2 + betaine aldehyde | intracellular | 1.1.99.1 | - | -